One subsystem of output (mishakula-group/BioEMMA_article), a genome-scale metabolic model of an organism or community that the file does not name: 4 reactions and 8 genes.

1. 4-hydroxybenzaldehyde:NAD+ oxidoreductase, EC 1.2.1.64
   H2O + NAD + p-Hydroxybenzaldehyde <=> 2 H+ + NADH + 4-Hydroxybenzoate  (cytosol)
   Genes: BJKHBEAE_00715 or BJKHBEAE_02900 or BJKHBEAE_02964 or BJKHBEAE_03328 or BJKHBEAE_03969 or BJKHBEAE_04001 or BJKHBEAE_04169

2. 4-Hydroxybenzaldehyde:NADP+ oxidoreductase, EC 1.2.1.96
   H2O + NADP + p-Hydroxybenzaldehyde <=> 2 H+ + NADPH + 4-Hydroxybenzoate  (cytosol)
   Genes: BJKHBEAE_00715 or BJKHBEAE_02900 or BJKHBEAE_02964 or BJKHBEAE_03328 or BJKHBEAE_03393 or BJKHBEAE_03969 or BJKHBEAE_04001 or BJKHBEAE_04169

3. 3-hydroxybenzaldehyde:NAD+ oxidoreductase, EC 1.2.1.64
   H2O + NAD + 3-Hydroxybenzaldehyde <=> 2 H+ + NADH + 3-Hydroxybenzoate  (cytosol)
   Genes: BJKHBEAE_00715 or BJKHBEAE_02900 or BJKHBEAE_02964 or BJKHBEAE_03328 or BJKHBEAE_03969 or BJKHBEAE_04001 or BJKHBEAE_04169

4. G6PDH1, EC 1.2.1.67
   NAD + D-glucose-6-phosphate => H+ + NADH + 6-phospho-D-glucono-1-5-lactone  (cytosol)
   Genes: BJKHBEAE_00715 or BJKHBEAE_02900 or BJKHBEAE_02964 or BJKHBEAE_03328 or BJKHBEAE_03969 or BJKHBEAE_04001 or BJKHBEAE_04169

Subsystem: 4-hydroxymandelate degradation